Lipopolysaccharide biosynthesis in Mobiluncus curtisii ATCC 43063
Subsystem of AGORA 1.03 Mobiluncus curtisii ATCC 43063, a genome-scale metabolic model of Mobiluncus curtisii ATCC 43063. It holds 29 reactions and 2 genes.

1. 3-Deoxy-D-manno-octulosonate synthase
   D-Arabinose + pyruvate -> 3-Deoxy-D-manno-2-octulosonate  (cytosol)
   Genes: unknown gene

2. 3-deoxy-manno-octulosonate cytidylyltransferase, EC 2.7.7.38
   CTP + 3-Deoxy-D-manno-2-octulosonate -> CMP-3-deoxy-D-manno-octulosonate + Diphosphate  (cytosol)
   Genes: g.2215.peg.177

3. 3-deoxy-D-manno-octulosonic acid transferase
   CMP-3-deoxy-D-manno-octulosonate + KDO-lipid IV(A) <-> CMP + H+ + KDO(2)-lipid IV(A)  (cytosol)
   Genes: unknown gene

4. Endotoxin Synthesis (lauroyl transferase), EC 2.3.1.241
   Dodecanoyl-ACP (n-C12:0ACP) + KDO(2)-lipid IV(A) -> acyl carrier protein + KDO(2)-lipid IV(A) with laurate  (cytosol)
   Genes: unknown gene

5. Endotoxin Synthesis (myristoyl transferase), EC 2.3.1.243
   KDO(2)-lipid IV(A) with laurate + Myristoyl-ACP (n-C14:0ACP) -> acyl carrier protein + KDO(2)-lipid (A)  (cytosol)
   Genes: unknown gene

6. heptosyltransferase I (LPS core synthesis), EC 2.4
   ADP-L-glycero-D-manno-heptose + KDO(2)-lipid (A) -> ADP + H+ + heptosyl-kdo2-lipidA  (cytosol)
   Genes: unknown gene

7. heptosyltransferase II (LPS core synthesis), EC 2
   ADP-L-glycero-D-manno-heptose + heptosyl-kdo2-lipidA -> ADP + H+ + heptosyl-heptosyl-kdo2-lipidA  (cytosol)
   Genes: unknown gene

8. LPS heptose kinase I (LPS core synthesis)
   ATP + heptosyl-heptosyl-kdo2-lipidA -> ADP + H+ + phospho-heptosyl-heptosyl-kdo2-lipidA  (cytosol)
   Genes: unknown gene

9. heptosyltransferase III (LPS core synthesis)
   ADP-L-glycero-D-manno-heptose + phospho-heptosyl-heptosyl-kdo2-lipidA -> ADP + H+ + heptosyl-phospho-heptosyl-heptosyl-kdo2-lipidA  (cytosol)
   Genes: unknown gene

10. LPS heptose kinase II (LPS core synthesis)
   ATP + heptosyl-phospho-heptosyl-heptosyl-kdo2-lipidA -> ADP + H+ + phospho-heptosyl-phospho-heptosyl-heptosyl-kdo2-lipidA  (cytosol)
   Genes: unknown gene

11. 3-deoxy-D-manno-octulosonic acid transferase III (LPS core biosynthesis)
   CMP-3-deoxy-D-manno-octulosonate + phospho-heptosyl-phospho-heptosyl-heptosyl-kdo2-lipidA -> CMP + H+ + kdo-phospho-heptosyl-phospho-heptosyl-heptosyl-kdo2-lipidA  (cytosol)
   Genes: unknown gene

12. rhamnosyltransferase I (LPS core biosynthesis)
   dTDP-L-rhamnose + kdo-phospho-heptosyl-phospho-heptosyl-heptosyl-kdo2-lipidA -> dTDP + H+ + inner core oligosaccharide lipid A (E coli)  (cytosol)
   Genes: unknown gene

13. glucosyltransferase I (LPS core synthesis)
   inner core oligosaccharide lipid A (E coli) + UDPglucose -> glucosyl-inner core oligosaccharide lipid A + H+ + UDP  (cytosol)
   Genes: unknown gene

14. galactosyltransferase I (LPS core synthesis)
   glucosyl-inner core oligosaccharide lipid A + UDPglucose -> galactosyl-glucosyl-inner core oligosaccharide lipid A + H+ + UDP  (cytosol)
   Genes: unknown gene

15. glucosyltransferase II (LPS core synthesis)
   galactosyl-glucosyl-inner core oligosaccharide lipid A + UDPglucose -> glucosyl-galactosyl-glucosyl-inner core oligosaccharide lipid A + H+ + UDP  (cytosol)
   Genes: unknown gene

16. glucosyltransferase III (LPS core synthesis)
   glucosyl-galactosyl-glucosyl-inner core oligosaccharide lipid A + UDPglucose -> glucosyl-glucosyl-galactosyl-glucosyl-inner core oligosaccharide lipid A + H+ + UDP  (cytosol)
   Genes: unknown gene

17. heptosyltransferase IV (LPS core synthesis), EC 2.4.1.56
   ADP-L-glycero-D-manno-heptose + glucosyl-glucosyl-galactosyl-glucosyl-inner core oligosaccharide lipid A -> ADP + core oligosaccharide lipid A + H+  (cytosol)
   Genes: unknown gene

18. 3-deoxy-D-manno-octulosonic acid transferase, EC 2.4.99.12
   CMP-3-deoxy-D-manno-octulosonate + 2,3,23-Tetrakis(beta-hydroxymyristoyl)-D-glucosaminyl-1,6-beta-D-glucosamine 1,4-bisphosphate -> CMP + H+ + KDO-lipid IV(A)  (cytosol)
   Genes: unknown gene

19. sedoheptulose 7-phosphate isomerase (reversible)
   Sedoheptulose 7-phosphate <-> D-Glycero-D-manno-heptose 7-phosphate  (cytosol)
   Genes: unknown gene

20. D-glycero-D-manno-heptose 7-phosphate kinase
   ATP + D-Glycero-D-manno-heptose 7-phosphate -> ADP + D-Glycero-D-manno-heptose 1,7-bisphosphate + H+  (cytosol)
   Genes: unknown gene

21. D-glycero-D-manno-heptose 1,7-bisphosphate phosphatase
   D-Glycero-D-manno-heptose 1,7-bisphosphate + H2O -> D-Glycero-D-manno-heptose 1-phosphate + phosphate  (cytosol)
   Genes: unknown gene

22. D-glycero-D-manno-hepose 1-phosphate adenyltransferase, EC 2.7.7.70
   ATP + D-Glycero-D-manno-heptose 1-phosphate + H+ -> ADP-D-glycero-D-manno-heptose + Diphosphate  (cytosol)
   Genes: unknown gene

23. ADP-D-glycero-D-manno-heptose epimerase, EC 5.1.3.20
   ADP-D-glycero-D-manno-heptose -> ADP-L-glycero-D-manno-heptose  (cytosol)
   Genes: unknown gene

24. dTDP-4-dehydrorhamnose reductase, reversible
   dTDP-4-dehydro-6-deoxy-L-mannose(2-) + H+ + NADPH <-> dTDP-L-rhamnose + NADP+  (cytosol)
   Genes: g.2215.peg.184 or g.2215.peg.184

25. UDP-3-O-acetylglucosamine deacetylase, EC 3.5.1.108
   H2O + UDP-3-O-(3-hydroxytetradecanoyl)-N-acetylglucosamine -> acetate + UDP-3-O-(3-hydroxytetradecanoyl)-D-glucosamine  (cytosol)
   Genes: unknown gene

26. UDP-3-O-(3-hydroxymyristoyl)glucosamine acyltransferase, EC 2.3.1.191
   (R)-3-Hydroxytetradecanoyl-[acyl-carrier protein] + UDP-3-O-(3-hydroxytetradecanoyl)-D-glucosamine -> acyl carrier protein + H+ + UDP-2,3-bis(3-hydroxytetradecanoyl)glucosamine  (cytosol)
   Genes: unknown gene

27. Lipid A disaccaride synthase, EC 2.4.1.182
   2,3-Bis(3-hydroxytetradecanoyl)-beta-D-glucosaminyl 1-phosphate + UDP-2,3-bis(3-hydroxytetradecanoyl)glucosamine -> H+ + Lipid A Disaccharide + UDP  (cytosol)
   Genes: unknown gene

28. Tetraacyldisaccharide 4kinase, EC 2.7.1.130
   ATP + Lipid A Disaccharide -> ADP + H+ + 2,3,23-Tetrakis(beta-hydroxymyristoyl)-D-glucosaminyl-1,6-beta-D-glucosamine 1,4-bisphosphate  (cytosol)
   Genes: unknown gene

29. UDP-sugar hydrolase, EC 3.6.1.54
   H2O + UDP-2,3-bis(3-hydroxytetradecanoyl)glucosamine -> 2 H+ + 2,3-Bis(3-hydroxytetradecanoyl)-beta-D-glucosaminyl 1-phosphate + UMP  (cytosol)
   Genes: unknown gene